Sulfur metabolism - Photorhabdus laumondii subsp. laumondii DSPV002N
KEGG pathway plum00920
Organism: Photorhabdus laumondii subsp. laumondii DSPV002N (Prokaryotes > Bacteria > Enterobacteria > Photorhabdus)
Derived from the reference map by orthology, which does not show that the pathway is active here.
Class: Metabolism > Energy metabolism

Sulfur is an essential element for life and the metabolism of organic sulfur compounds plays an important role in the global sulfur cycle. Sulfur occurs in various oxidation states ranging from +6 in sulfate to -2 in sulfide (H2S). Sulfate reduction can occur in both an energy consuming assimilatory pathway and an energy producing dissimilatory pathway. The assimilatory pathway, which is found in a wide range of organisms, produces reduced sulfur compounds for the biosynthesis of S-containing amino acids and does not lead to direct excretion of sulfide. In the dissimilatory pathway, which is restricted to obligatory anaerobic bacterial and archaeal lineages, sulfate (or sulfur) is the terminal electron acceptor of the respiratory chain producing large quantities of inorganic sulfide. Both pathways start from the activation of sulfate by reaction with ATP to form adenylyl sulfate (APS). In the assimilatory pathway APS is converted to 3'-phosphoadenylyl sulfate (PAPS) and then reduced to sulfite, and sulfite is further reduced to sulfide by the assimilatory sulfite reductase. In the dissimilatory pathway APS is directly reduced to sulfite, and sulfite is further reduced to sulfide by the dissimilatory sulfite reductase. The capacity for oxidation of sulfur is quite widespread among bacteria and archaea, comprising phototrophs and chemolithoautotrophs. The SOX (sulfur-oxidation) system is a well-known sulfur oxidation pathway and is found in both photosynthetic and non-photosynthetic sulfur-oxidizing bacteria. Green sulfur bacteria and purple sulfur bacteria carry out anoxygenic photosynthesis with reduced sulfur compounds such as sulfide and elemental sulfur, as well as thiosulfate (in some species with the SOX system), as the electron donor for photoautotrophic growth. In some chemolithoautotrophic sulfur oxidizers (such as Thiobacillus denitrificans), it has been suggested that dissimilatory sulfur reduction enzymes operate in the reverse direction, forming a sulfur oxidation pathway from sulfite to APS and then to sulfate.

[Assimilatory sulfate reduction, sulfate => H2S (module M00176, complete in this genome)]
1) Sulfate <=> Adenylyl sulfate. ATP + Sulfate <=> Diphosphate + Adenylyl sulfate (R00529, EC 2.7.7.4). Catalysed by sulfate adenylyltransferase subunit 1: cysN (A4R40_03550); sulfate adenylyltransferase subunit 2: A4R40_03545.
2) Adenylyl sulfate => 3'-Phosphoadenylyl sulfate. ATP + Adenylyl sulfate <=> ADP + 3'-Phosphoadenylyl sulfate (R00509, EC 2.7.1.25). Catalysed by adenylylsulfate kinase: A4R40_03555.
3) 3'-Phosphoadenylyl sulfate => Sulfite. Thioredoxin + 3'-Phosphoadenylyl sulfate <=> Thioredoxin disulfide + Sulfite + Adenosine 3',5'-bisphosphate (R02021, EC 1.8.4.8). Catalysed by phosphoadenosine phosphosulfate reductase: A4R40_03525.
4) Sulfite <=> Hydrogen sulfide. Hydrogen sulfide + 3 NADP+ + 3 H2O <=> Sulfite + 3 NADPH + 3 H+ (R00858, EC 1.8.1.2). Catalysed by sulfite reductase (NADPH) flavoprotein alpha-component: cysJ (A4R40_03515); sulfite reductase (NADPH) hemoprotein beta-component: A4R40_03520.

[Cysteine biosynthesis, serine => cysteine (module M00021, complete in this genome)]
1) L-Serine => O-Acetyl-L-serine. L-Serine + Acetyl-CoA <=> O-Acetyl-L-serine + CoA (R00586, EC 2.3.1.30). Catalysed by serine O-acetyltransferase: cysE (A4R40_24045).
2) O-Acetyl-L-serine + Hydrogen sulfide => L-Cysteine. O-Acetyl-L-serine + Hydrogen sulfide <=> L-Cysteine + Acetate (R00897, EC 2.5.1.47). Catalysed by cysteine synthase: A4R40_19205, A4R40_06970.

[Further reactions]
* 3-(Methylthio)propanoate => 3-(Methylthio)propanoyl-CoA. ATP + 3-(Methylthio)propanoate + CoA <=> AMP + Diphosphate + 3-(Methylthio)propanoyl-CoA (R10820, EC 6.2.1.44). Catalysed by 3-(methylthio)propionyl---CoA ligase: A4R40_15655.
* 3'-Phosphoadenylyl sulfate => Adenylyl sulfate. 3'-Phosphoadenylyl sulfate + H2O <=> Adenylyl sulfate + Orthophosphate (R00508, EC 3.1.3.7). Catalysed by 3'(2'), 5'-bisphosphate nucleotidase: A4R40_22580.
* O-Succinyl-L-homoserine + Hydrogen sulfide => Succinate + L-Homocysteine. O-Succinyl-L-homoserine + Hydrogen sulfide <=> L-Homocysteine + Succinate (R01288, EC 2.5.1.48). Catalysed by cystathionine gamma-synthase: A4R40_23670.
* Thiosulfate => Sulfite. Thiosulfate + Cyanide ion <=> Sulfite + Thiocyanate (R01931, EC 2.8.1.1). Catalysed by thiosulfate/3-mercaptopyruvate sulfurtransferase: sseA (A4R40_07730); thiosulfate sulfurtransferase: glpE (A4R40_00955).
* L-Homoserine => O-Succinyl-L-homoserine. Succinyl-CoA + L-Homoserine <=> CoA + O-Succinyl-L-homoserine (R01777, EC 2.3.1.46). Catalysed by homoserine O-succinyltransferase/O-acetyltransferase: A4R40_21785.

[Other genes on the map]
* A4R40_06930: thiosulfate transporter subunit [K02048]
* A4R40_23755: sulfate transporter subunit [K23163]
* A4R40_06935: sulfate/thiosulfate transporter subunit [K02046]
* cysW (A4R40_06940): sulfate/thiosulfate transporter permease subunit [K02047]
* A4R40_06945: sulfate/thiosulfate transporter subunit [K02045; EC 7.3.2.3]

[Compounds on the reference map, across all species]
Acetate; Succinate; 3'-Phosphoadenylyl sulfate; Adenosine 3',5'-bisphosphate; Sulfate; L-Serine; Acetaldehyde; Sulfur; Sulfite; L-Cysteine; L-Homocysteine; Adenylyl sulfate; Taurine; L-Homoserine; Hydrogen sulfide; Thiosulfate; Methanethiol; Dimethyl sulfide; O-Acetyl-L-serine; O-Succinyl-L-homoserine; Trithionate; Tetrathionate; 2-(Methylthio)ethanesulfonate; S,S-Dimethyl-beta-propiothetin; 3-(Methylthio)propanoate; Dimethyl sulfone; Dimethyl sulfoxide; Methanesulfonic acid; Alkanesulfonate; S-Sulfanylglutathione; Polysulfide; 3-(Methylthio)propanoyl-CoA; 3-(Methylthio)acryloyl-CoA; Protein-trisulfide

[Modules complete in this genome]
* Cysteine biosynthesis, serine => cysteine (M00021)
* Assimilatory sulfate reduction, sulfate => H2S (M00176)

[Related pathways]
* Glycine, serine and threonine metabolism; Cysteine and methionine metabolism; Methane metabolism; Other carbon fixation pathways
